One subsystem of Nitrobacter winogradskyi Nb-255 SEED model (ModelSEED/ProjectNotebooks), a genome-scale metabolic model of Nitrobacter winogradskyi: 13 reactions and 7 genes.

- ATP + CMP <=> ADP + CDP in the cytosol. ATP:CMP phosphotransferase (EC 2.7.4.14), encoded by peg.678.
- ATP + CDP <=> ADP + CTP in the cytosol. ATP:nucleoside-diphosphate phosphatransferase (EC 2.7.4.6), encoded by peg.1086.
- ATP + NH3 + UTP <=> ADP + Phosphate + CTP + 2 H+ in the cytosol. UTP:ammonia ligase(ADP-forming) (EC 6.3.4.2), encoded by peg.1887.
- ATP + IDP <=> ADP + ITP in the cytosol. ATP:nucleoside-diphosphate phosphatransferase (EC 2.7.4.6), encoded by peg.1086.
- 5-10-Methylenetetrahydrofolate + dUMP => dTMP + Dihydrofolate in the cytosol. 5,10-Methylenetetrahydrofolate:dUMP C-methyltransferase (EC 2.1.1.45), encoded by peg.2609.
- ATP + dTMP <=> ADP + dTDP in the cytosol. ATP:dTMP phosphotransferase (EC 2.7.4.9), encoded by (peg.1572) or (peg.488).
- ATP + dTDP <=> ADP + TTP in the cytosol. ATP:nucleoside-diphosphate phosphatransferase (EC 2.7.4.6), encoded by peg.1086.
- NADPH + H+ + trdox <=> NADP + trdrd in the cytosol. TRDR (EC 1.8.1.9), encoded by peg.2352.
- ATP + dCMP <=> ADP + dCDP in the cytosol. ATP:CMP phosphotransferase (EC 2.7.4.14), encoded by peg.678.
- ATP + dCDP <=> ADP + dCTP in the cytosol. ATP:nucleoside-diphosphate phosphatransferase (EC 2.7.4.6), encoded by peg.1086.
- ATP + dUDP <=> ADP + dUTP in the cytosol. ATP:nucleoside-diphosphate phosphatransferase (EC 2.7.4.6), encoded by peg.1086.
- ATP + UDP <=> ADP + UTP in the cytosol. ATP:nucleoside-diphosphate phosphatransferase (EC 2.7.4.6), encoded by peg.1086.
- H2O + ATP + L-Glutamine + UTP => ADP + Phosphate + L-Glutamate + CTP + 2 H+ in the cytosol. UTP:ammonia ligase(ADP-forming) (EC 6.3.4.2), encoded by peg.1887.

Genes: peg.1572, peg.488, peg.678, peg.1086, peg.2609, peg.2352, peg.1887

Subsystem: pyrimidine conversions